A KEGG organism pathway
Organism: Nakamurella sp. PAMC28650 (Prokaryotes > Bacteria > Actinomycetota > Nakamurella) (part 1 of 2)
Projected from a reference pathway through KEGG orthologs, so not all of it need apply to this organism.

Reaction sequence 1:
1) beta-D-Glucose 6-phosphate <=> D-Glucono-1,5-lactone 6-phosphate. beta-D-Glucose 6-phosphate + NADP+ <=> D-Glucono-1,5-lactone 6-phosphate + NADPH + H+ (R02736, EC 1.1.1.363, 1.1.1.49). Catalysed by glucose-6-phosphate 1-dehydrogenase: zwf (H7F38_04385), H7F38_15115, H7F38_17545, zwf (H7F38_17625). Alternatively: beta-D-Glucose 6-phosphate + NAD+ <=> D-Glucono-1,5-lactone 6-phosphate + NADH + H+ (R10907, EC 1.1.1.363). Catalysed by glucose-6-phosphate 1-dehydrogenase: zwf, H7F38_15115, H7F38_17545.
2) D-Glucono-1,5-lactone 6-phosphate <=> 6-Phospho-D-gluconate. D-Glucono-1,5-lactone 6-phosphate + H2O <=> 6-Phospho-D-gluconate (R02035, EC 3.1.1.31). Catalysed by 6-phosphogluconolactonase: pgl (H7F38_17555); 6-phosphogluconolactonase: H7F38_20985.
3) 6-Phospho-D-gluconate <=> D-Ribulose 5-phosphate. 6-Phospho-D-gluconate + NADP+ <=> D-Ribulose 5-phosphate + CO2 + NADPH + H+ (R01528, EC 1.1.1.44). Catalysed by 6-phosphogluconate dehydrogenase: gnd (H7F38_14425), gndA (H7F38_23655). Alternatively: 6-Phospho-D-gluconate + NAD+ <=> D-Ribulose 5-phosphate + CO2 + NADH + H+ (R10221, EC 1.1.1.343). Catalysed by 6-phosphogluconate dehydrogenase: gnd, gndA.
4) D-Ribulose 5-phosphate <=> D-Xylulose 5-phosphate (R01529, EC 5.1.3.1). Catalysed by ribulose-phosphate 3-epimerase: rpe (H7F38_11475).
5) From the product of step 3: D-Ribulose 5-phosphate <=> D-Ribose 5-phosphate. D-Ribose 5-phosphate <=> D-Ribulose 5-phosphate (R01056, EC 5.3.1.6). Catalysed by ribose 5-phosphate isomerase A: rpiA (H7F38_08075); ribose 5-phosphate isomerase B: H7F38_20290.
6) D-Ribose 5-phosphate + D-Xylulose 5-phosphate <=> Sedoheptulose 7-phosphate + D-Glyceraldehyde 3-phosphate. Sedoheptulose 7-phosphate + D-Glyceraldehyde 3-phosphate <=> D-Ribose 5-phosphate + D-Xylulose 5-phosphate (R01641, EC 2.2.1.1). Catalysed by transketolase: H7F38_17535.
7) Sedoheptulose 7-phosphate + D-Glyceraldehyde 3-phosphate <=> D-Erythrose 4-phosphate + D-Fructose 6-phosphate (R08575, EC 2.2.1.2). Catalysed by transaldolase: tal (H7F38_17540).
8) D-Erythrose 4-phosphate + D-Xylulose 5-phosphate <=> D-Fructose 6-phosphate + D-Glyceraldehyde 3-phosphate. D-Fructose 6-phosphate + D-Glyceraldehyde 3-phosphate <=> D-Erythrose 4-phosphate + D-Xylulose 5-phosphate (R01067, EC 2.2.1.1). Catalysed by transketolase: H7F38_17535.
9) D-Fructose 6-phosphate <=> alpha-D-Glucose 6-phosphate. alpha-D-Glucose 6-phosphate <=> D-Fructose 6-phosphate (R13199, EC 5.3.1.9). Catalysed by glucose-6-phosphate isomerase: pgi (H7F38_17250).
10) alpha-D-Glucose 6-phosphate <=> beta-D-Glucose 6-phosphate (R02739, EC 5.3.1.9). Catalysed by glucose-6-phosphate isomerase: pgi.

Reaction sequence 2:
1) Sulfate <=> Adenylyl sulfate. ATP + Sulfate <=> Diphosphate + Adenylyl sulfate (R00529, EC 2.7.7.4). Catalysed by sulfate adenylyltransferase subunit 1: H7F38_22965; sulfate adenylyltransferase subunit 2: H7F38_22970.
2) Adenylyl sulfate <=> 3'-Phosphoadenylyl sulfate. ATP + Adenylyl sulfate <=> ADP + 3'-Phosphoadenylyl sulfate (R00509, EC 2.7.1.25). Catalysed by adenylylsulfate kinase: cysC (H7F38_22975).
3) 3'-Phosphoadenylyl sulfate <=> Sulfite. Thioredoxin + 3'-Phosphoadenylyl sulfate <=> Thioredoxin disulfide + Sulfite + Adenosine 3',5'-bisphosphate (R02021, EC 1.8.4.8). Catalysed by phosphoadenosine phosphosulfate reductase: H7F38_22980.
4) Sulfite <=> Hydrogen sulfide. Hydrogen sulfide + 6 Oxidized ferredoxin + 3 H2O <=> Sulfite + 6 Reduced ferredoxin + 6 H+ (R00859, EC 1.8.7.1). Catalysed by sulfite reductase (ferredoxin): H7F38_22985.

Reaction sequence 3 (genes listed for only part of it):
1) Nitrate <=> Nitrite. Reaction R00791 or R00794 or R00796 or R00798. No gene is listed for this step.
2) Nitrite <=> Ammonia. Ammonia + 3 NAD+ + 2 H2O <=> Nitrite + 3 NADH + 3 H+ (R00787, EC 1.7.1.15, 1.7.1.4). Catalysed by nitrite reductase (NADH) large subunit: nirB (H7F38_02430); nitrite reductase (NADH) small subunit: nirD (H7F38_02425); nitrite reductase [NAD(P)H] small subunit: H7F38_17670; nitrite reductase [NAD(P)H] large subunit: H7F38_17675. Alternatively: Ammonia + 3 NADP+ + 2 H2O <=> Nitrite + 3 NADPH + 3 H+ (R00789, EC 1.7.1.4). Catalysed by nitrite reductase [NAD(P)H] small subunit: H7F38_17670; nitrite reductase [NAD(P)H] large subunit: H7F38_17675.

Reaction sequence 4:
1) Acetyl-CoA <=> Acetyl phosphate. Acetyl-CoA + Orthophosphate <=> CoA + Acetyl phosphate (R00230, EC 2.3.1.8). Catalysed by phosphate acetyltransferase: pta (H7F38_06735).
2) Acetyl phosphate <=> Acetate. ATP + Acetate <=> ADP + Acetyl phosphate (R00315, EC 2.7.2.1). Catalysed by acetate kinase: H7F38_06740.

Reaction sequence 5:
1) Phosphoenolpyruvate + CO2 <=> Oxaloacetate. Orthophosphate + Oxaloacetate <=> H2O + Phosphoenolpyruvate + CO2 (R00345, EC 4.1.1.31). Catalysed by phosphoenolpyruvate carboxylase: ppc (H7F38_23345).
2) Oxaloacetate <=> (S)-Malate. (S)-Malate + NAD+ <=> Oxaloacetate + NADH + H+ (R00342, EC 1.1.1.37). Catalysed by malate dehydrogenase: H7F38_17560.

Reaction sequence 6 (genes listed for only part of it):
1) Acetyl-CoA <=> Pyruvate. 2 Reduced ferredoxin + Acetyl-CoA + CO2 + 2 H+ <=> 2 Oxidized ferredoxin + Pyruvate + CoA (R01196, EC 1.2.7.1, 1.2.7.11). Catalysed by 2-oxoglutarate/2-oxoacid ferredoxin oxidoreductase subunit alpha: H7F38_12940; 2-oxoglutarate/2-oxoacid ferredoxin oxidoreductase subunit beta: H7F38_12945; pyruvate-ferredoxin/flavodoxin oxidoreductase: nifJ (H7F38_18950). Alternatively: Pyruvate + CoA + Oxidized flavodoxin <=> Acetyl-CoA + CO2 + Reduced flavodoxin (R10866, EC 1.2.8.1). Catalysed by pyruvate-ferredoxin/flavodoxin oxidoreductase: nifJ.
2) Pyruvate <=> Phosphoenolpyruvate. ATP + Pyruvate + Orthophosphate <=> AMP + Phosphoenolpyruvate + Diphosphate (R00206, EC 2.7.9.1). Catalysed by pyruvate, orthophosphate dikinase: H7F38_01955.
3) Phosphoenolpyruvate <=> Oxaloacetate. Reaction R00345 (ppc), as in step 1 of reaction sequence 5.
- Alternative to steps 2-3: Pyruvate <=> Oxaloacetate. ATP + Pyruvate + HCO3- <=> ADP + Orthophosphate + Oxaloacetate (R00344, EC 6.4.1.1). Catalysed by pyruvate carboxylase: H7F38_20100; pyruvate carboxylase subunit A: H7F38_11425.
4) Oxaloacetate <=> (S)-Malate. Reaction R00342 (H7F38_17560), as in step 2 of reaction sequence 5.
5) (S)-Malate <=> Fumarate. (S)-Malate <=> Fumarate + H2O (R01082, EC 4.2.1.2). Catalysed by fumarate hydratase, class II: H7F38_23025.
6) Fumarate <=> Succinate. Quinone + Succinate <=> Hydroquinone + Fumarate (R02164, EC 1.3.5.1). Catalysed by succinate dehydrogenase flavoprotein subunit: H7F38_10725, H7F38_13520; succinate dehydrogenase iron-sulfur subunit: H7F38_10720, H7F38_13525; succinate dehydrogenase cytochrome b subunit: sdhC (H7F38_10735); succinate dehydrogenase membrane anchor subunit: H7F38_10730.
7) Succinate <=> Succinyl-CoA. ATP + Succinate + CoA <=> ADP + Orthophosphate + Succinyl-CoA (R00405, EC 6.2.1.5). Catalysed by succinyl-CoA synthetase alpha subunit: sucD (H7F38_10630); succinyl-CoA synthetase beta subunit: sucC (H7F38_10625).
8) Succinyl-CoA <=> 2-Oxoglutarate. 2 Reduced ferredoxin + Succinyl-CoA + CO2 + 2 H+ <=> 2 Oxidized ferredoxin + 2-Oxoglutarate + CoA (R01197, EC 1.2.7.11, 1.2.7.3). Catalysed by 2-oxoglutarate/2-oxoacid ferredoxin oxidoreductase subunit alpha: H7F38_12940; 2-oxoglutarate/2-oxoacid ferredoxin oxidoreductase subunit beta: H7F38_12945.
9) 2-Oxoglutarate <=> Isocitrate. Isocitrate + NADP+ <=> 2-Oxoglutarate + CO2 + NADPH + H+ (R00267, EC 1.1.1.42). Catalysed by isocitrate dehydrogenase: H7F38_10685.
10) Isocitrate <=> cis-Aconitate. Isocitrate <=> cis-Aconitate + H2O (R01900, EC 4.2.1.3). Catalysed by aconitate hydratase: acnA (H7F38_17385).
11) cis-Aconitate <=> Citrate. Citrate <=> cis-Aconitate + H2O (R01325, EC 4.2.1.3). Catalysed by aconitate hydratase: acnA.
12) Citrate <=> (3S)-Citryl-CoA. Reaction R01322. No gene is listed for this step.
13) (3S)-Citryl-CoA <=> Oxaloacetate + Acetyl-CoA. Reaction R00354. No gene is listed for this step.

Reaction sequence 7 (genes listed for only part of it):
1) CO2 + D-Ribulose 1,5-bisphosphate <=> 3-Phospho-D-glycerate. Reaction R00024. No gene is listed for this step.
2) 3-Phospho-D-glycerate <=> 3-Phospho-D-glyceroyl phosphate. ATP + 3-Phospho-D-glycerate <=> ADP + 3-Phospho-D-glyceroyl phosphate (R01512, EC 2.7.2.3). Catalysed by phosphoglycerate kinase: H7F38_16775.
3) 3-Phospho-D-glyceroyl phosphate <=> D-Glyceraldehyde 3-phosphate. D-Glyceraldehyde 3-phosphate + Orthophosphate + NAD+ <=> 3-Phospho-D-glyceroyl phosphate + NADH + H+ (R01061, EC 1.2.1.12). Catalysed by glyceraldehyde 3-phosphate dehydrogenase (phosphorylating): gap (H7F38_16780), gap (H7F38_18965).
4) D-Glyceraldehyde 3-phosphate <=> Glycerone phosphate (R01015, EC 5.3.1.1). Catalysed by triosephosphate isomerase (TIM): H7F38_16770.
5) D-Glyceraldehyde 3-phosphate + Glycerone phosphate <=> D-Fructose 1,6-bisphosphate. D-Fructose 1,6-bisphosphate <=> Glycerone phosphate + D-Glyceraldehyde 3-phosphate (R01068, EC 4.1.2.13). Catalysed by fructose-bisphosphate aldolase, class I: H7F38_19005; fructose-bisphosphate aldolase, class II: fbaA (H7F38_00710), H7F38_25100.
6) D-Fructose 1,6-bisphosphate <=> D-Fructose 6-phosphate. Reaction R00762. No gene is listed for this step.
7) D-Fructose 6-phosphate + D-Glyceraldehyde 3-phosphate <=> D-Erythrose 4-phosphate + D-Xylulose 5-phosphate. Reaction R01067 (H7F38_17535), as in step 8 of reaction sequence 1.
8) D-Erythrose 4-phosphate + Glycerone phosphate <=> Sedoheptulose 1,7-bisphosphate. Sedoheptulose 1,7-bisphosphate <=> Glycerone phosphate + D-Erythrose 4-phosphate (R01829, EC 4.1.2.13). Catalysed by fructose-bisphosphate aldolase, class I: H7F38_19005; fructose-bisphosphate aldolase, class II: fbaA, H7F38_25100.
9) From the product of step 7: D-Erythrose 4-phosphate + D-Fructose 6-phosphate <=> Sedoheptulose 7-phosphate + D-Glyceraldehyde 3-phosphate. Reaction R08575 (tal), as in step 7 of reaction sequence 1.
10) From the product of step 8: Sedoheptulose 1,7-bisphosphate <=> Sedoheptulose 7-phosphate. Reaction R01845. No gene is listed for this step.
11) Sedoheptulose 7-phosphate + D-Glyceraldehyde 3-phosphate <=> D-Ribose 5-phosphate + D-Xylulose 5-phosphate. Reaction R01641 (H7F38_17535), as in step 6 of reaction sequence 1.
12) D-Ribose 5-phosphate <=> D-Ribulose 5-phosphate. Reaction R01056 (rpiA, H7F38_20290), as in step 5 of reaction sequence 1.
13) From the product of step 11: D-Xylulose 5-phosphate <=> D-Ribulose 5-phosphate. Reaction R01529 (rpe), as in step 4 of reaction sequence 1.
14) D-Ribulose 5-phosphate <=> D-Ribulose 1,5-bisphosphate. Reaction R01523. No gene is listed for this step.

Reaction sequence 8 (genes listed for only part of it):
1) Phenylacetic acid <=> Phenylacetyl-CoA. ATP + Phenylacetic acid + CoA <=> AMP + Diphosphate + Phenylacetyl-CoA (R02539, EC 6.2.1.30). Catalysed by phenylacetate-CoA ligase: paaF (H7F38_21155).
2) Phenylacetyl-CoA <=> 2-(1,2-Epoxy-1,2-dihydrophenyl)acetyl-CoA. Phenylacetyl-CoA + Oxygen + NADPH + H+ <=> 2-(1,2-Epoxy-1,2-dihydrophenyl)acetyl-CoA + H2O + NADP+ (R09838, EC 1.14.13.149). Catalysed by ring-1,2-phenylacetyl-CoA epoxidase subunit PaaA: paaA (H7F38_21135); ring-1,2-phenylacetyl-CoA epoxidase subunit PaaB: paaB (H7F38_21130); ring-1,2-phenylacetyl-CoA epoxidase subunit PaaC: paaC (H7F38_21125); ring-1,2-phenylacetyl-CoA epoxidase subunit PaaD: paaJ (H7F38_21120); ring-1,2-phenylacetyl-CoA epoxidase subunit PaaE: paaK (H7F38_21115).
3) 2-(1,2-Epoxy-1,2-dihydrophenyl)acetyl-CoA <=> 2-Oxepin-2(3H)-ylideneacetyl-CoA (R09837, EC 5.3.3.18). Catalysed by 2-(1,2-epoxy-1,2-dihydrophenyl)acetyl-CoA isomerase: H7F38_18190, H7F38_24445.
4) 2-Oxepin-2(3H)-ylideneacetyl-CoA <=> 3-Oxo-5,6-dehydrosuberyl-CoA semialdehyde. 2-Oxepin-2(3H)-ylideneacetyl-CoA + H2O <=> 3-Oxo-5,6-dehydrosuberyl-CoA semialdehyde (R09836, EC 3.3.2.12). Catalysed by oxepin-CoA hydrolase / 3-oxo-5,6-dehydrosuberyl-CoA semialdehyde dehydrogenase: paaZ (H7F38_21140).
5) 3-Oxo-5,6-dehydrosuberyl-CoA semialdehyde <=> 3-Oxo-5,6-dehydrosuberyl-CoA. 3-Oxo-5,6-dehydrosuberyl-CoA semialdehyde + NADP+ + H2O <=> 3-Oxo-5,6-dehydrosuberyl-CoA + NADPH + H+ (R09820, EC 1.2.1.91). Catalysed by oxepin-CoA hydrolase / 3-oxo-5,6-dehydrosuberyl-CoA semialdehyde dehydrogenase: paaZ.
6) 3-Oxo-5,6-dehydrosuberyl-CoA <=> 5-Carboxy-2-pentenoyl-CoA. 3-Oxo-5,6-dehydrosuberyl-CoA + CoA <=> 5-Carboxy-2-pentenoyl-CoA + Acetyl-CoA (R09839, EC 2.3.1.223). Catalysed by 2-(1,2-epoxy-1,2-dihydrophenyl)acetyl-CoA isomerase: H7F38_18190, H7F38_24445.
7) 5-Carboxy-2-pentenoyl-CoA <=> (3S)-3-Hydroxyadipyl-CoA. Reaction R06942. No gene is listed for this step.
8) (3S)-3-Hydroxyadipyl-CoA <=> 3-Oxoadipyl-CoA. (3S)-3-Hydroxyadipyl-CoA + NAD+ <=> 3-Oxoadipyl-CoA + NADH + H+ (R06941, EC 1.1.1.157). Catalysed by 3-hydroxybutyryl-CoA dehydrogenase: H7F38_23715.
9) 3-Oxoadipyl-CoA <=> Succinyl-CoA. Succinyl-CoA + Acetyl-CoA <=> CoA + 3-Oxoadipyl-CoA (R00829, EC 2.3.1.16). Catalysed by acetyl-CoA acyltransferase: H7F38_01025, H7F38_13225.

Reaction sequence 9:
1) 5-Amino-6-(1-D-ribitylamino)uracil <=> 5-Amino-5-(4-hydroxybenzyl)-6-(D-ribitylimino)-5,6-dihydrouracil. 5-Amino-6-(1-D-ribitylamino)uracil + L-Tyrosine + S-Adenosyl-L-methionine <=> 5-Amino-5-(4-hydroxybenzyl)-6-(D-ribitylimino)-5,6-dihydrouracil + Iminoglycine + L-Methionine + 5'-Deoxyadenosine (R12161, EC 2.5.1.147). Catalysed by FO synthase: H7F38_14650.
2) 5-Amino-5-(4-hydroxybenzyl)-6-(D-ribitylimino)-5,6-dihydrouracil <=> 7,8-Didemethyl-8-hydroxy-5-deazariboflavin. 5-Amino-5-(4-hydroxybenzyl)-6-(D-ribitylimino)-5,6-dihydrouracil + S-Adenosyl-L-methionine <=> 7,8-Didemethyl-8-hydroxy-5-deazariboflavin + Ammonia + L-Methionine + 5'-Deoxyadenosine (R12162, EC 4.3.1.32). Catalysed by FO synthase: H7F38_14650.
3) New starting compound: (2S)-2-Phospholactate <=> (2S)-Lactyl-2-diphospho-5'-guanosine. (2S)-2-Phospholactate + GTP <=> (2S)-Lactyl-2-diphospho-5'-guanosine + Diphosphate (R09397, EC 2.7.7.68). Catalysed by 2-phospho-L-lactate/phosphoenolpyruvate guanylyltransferase: cofC (H7F38_13275).
4) (2S)-Lactyl-2-diphospho-5'-guanosine + 7,8-Didemethyl-8-hydroxy-5-deazariboflavin <=> Coenzyme F420-0. 7,8-Didemethyl-8-hydroxy-5-deazariboflavin + (2S)-Lactyl-2-diphospho-5'-guanosine <=> Coenzyme F420-0 + GMP (R09398, EC 2.7.8.28). Catalysed by LPPG:FO 2-phospho-L-lactate transferase: H7F38_11385.
5) Coenzyme F420-0 <=> Coenzyme F420-1. Coenzyme F420-0 + GTP + L-Glutamate <=> Coenzyme F420-1 + GDP + Orthophosphate (R09399, EC 6.3.2.31). Catalysed by dehydro coenzyme F420 reductase / coenzyme F420-0:L-glutamate ligase / coenzyme F420-1:gamma-L-glutamate ligase: H7F38_11380.
6) Coenzyme F420-1 <=> Coenzyme F420. Coenzyme F420-1 + GTP + L-Glutamate <=> Coenzyme F420 + GDP + Orthophosphate (R09400, EC 6.3.2.34). Catalysed by dehydro coenzyme F420 reductase / coenzyme F420-0:L-glutamate ligase / coenzyme F420-1:gamma-L-glutamate ligase: H7F38_11380.

Further reactions:
- Acetyl-CoA <=> Malonyl-CoA. ATP + Acetyl-CoA + HCO3- <=> ADP + Orthophosphate + Malonyl-CoA (R00742, EC 6.4.1.2). Catalysed by acetyl-CoA/propionyl-CoA/long-chain acyl-CoA carboxylase, biotin carboxylase, biotin carboxyl carrier protein: H7F38_21030; acetyl-CoA/propionyl-CoA carboxylase carboxyl transferase subunit: H7F38_18530.
- Propanoyl-CoA <=> (S)-Methylmalonyl-CoA. ATP + Propanoyl-CoA + HCO3- <=> ADP + Orthophosphate + (S)-Methylmalonyl-CoA (R01859, EC 6.4.1.3). Catalysed by acetyl-CoA/propionyl-CoA/long-chain acyl-CoA carboxylase, biotin carboxylase, biotin carboxyl carrier protein: H7F38_21030; acetyl-CoA/propionyl-CoA carboxylase carboxyl transferase subunit: H7F38_18530; propionyl-CoA/long-chain acyl-CoA carboxylase carboxyl transferase subunit: H7F38_21020.
- (S)-Methylmalonyl-CoA <=> (R)-Methylmalonyl-CoA. (R)-Methylmalonyl-CoA <=> (S)-Methylmalonyl-CoA (R02765, EC 5.1.99.1). Catalysed by methylmalonyl-CoA/ethylmalonyl-CoA epimerase: mce (H7F38_15835).
- (R)-Methylmalonyl-CoA <=> Succinyl-CoA (R00833, EC 5.4.99.2). Catalysed by methylmalonyl-CoA mutase: scpA (H7F38_11025), H7F38_11030.
- Acetoacetyl-CoA <=> Acetyl-CoA. 2 Acetyl-CoA <=> CoA + Acetoacetyl-CoA (R00238, EC 2.3.1.16, 2.3.1.9). Catalysed by acetyl-CoA C-acetyltransferase: H7F38_12950, H7F38_14530, H7F38_15575, H7F38_15840, H7F38_24175; acetyl-CoA acyltransferase: H7F38_01025, H7F38_13225.
- 2-Hydroxymuconate <=> gamma-Oxalocrotonate (R03966, EC 5.3.2.6). Catalysed by 4-oxalocrotonate tautomerase: H7F38_14915.
- 2-Hydroxy-5-methyl-cis,cis-muconate <=> 2-Oxo-5-methyl-cis-muconate (R05389, EC 5.3.2.6). Catalysed by 4-oxalocrotonate tautomerase: H7F38_14915.
- (2S)-Ethylmalonyl-CoA <=> (2R)-Ethylmalonyl-CoA (R09979, EC 5.1.99.1). Catalysed by methylmalonyl-CoA/ethylmalonyl-CoA epimerase: mce.
- Oxaloacetate + Acetyl-CoA <=> Citrate. Citrate + CoA <=> Acetyl-CoA + H2O + Oxaloacetate (R00351, EC 2.3.3.1). Catalysed by citrate synthase: H7F38_24540, H7F38_24580.
- Isocitrate <=> Oxalosuccinate. Isocitrate + NADP+ <=> Oxalosuccinate + NADPH + H+ (R01899, EC 1.1.1.42). Catalysed by isocitrate dehydrogenase: H7F38_10685.
- Oxalosuccinate <=> 2-Oxoglutarate. Oxalosuccinate <=> 2-Oxoglutarate + CO2 (R00268, EC 1.1.1.42). Catalysed by isocitrate dehydrogenase: H7F38_10685.
- 2-Oxoglutarate <=> L-Glutamate. L-Glutamate + NADP+ + H2O <=> 2-Oxoglutarate + Ammonia + NADPH + H+ (R00248, EC 1.4.1.13). Catalysed by glutamate synthase (NADPH) large chain: gltB (H7F38_15975); glutamate synthase (NADPH) small chain: H7F38_15980.
- 5-Aminopentanoate <=> 5-Oxopentanoate. 5-Aminopentanoate + 2-Oxoglutarate <=> 5-Oxopentanoate + L-Glutamate (R02274, EC 2.6.1.48). Catalysed by 4-aminobutyrate aminotransferase / (S)-3-amino-2-methylpropionate transaminase / 5-aminovalerate transaminase: gabT (H7F38_10820).
- 5-Oxopentanoate <=> Glutarate. 5-Oxopentanoate + NAD+ + H2O <=> Glutarate + NADH + H+ (R02401, EC 1.2.1.20). Catalysed by succinate-semialdehyde dehydrogenase / glutarate-semialdehyde dehydrogenase: H7F38_25095.
- Glutaryl-CoA <=> Crotonoyl-CoA. Glutaryl-CoA + Electron-transferring flavoprotein <=> Crotonoyl-CoA + Reduced electron-transferring flavoprotein + CO2 (R02488, EC 1.3.8.6). Catalysed by glutaryl-CoA dehydrogenase: H7F38_06170, H7F38_22275.
- Glycine <=> L-Serine. 5,10-Methylenetetrahydrofolate + Glycine + H2O <=> Tetrahydrofolate + L-Serine (R00945, EC 2.1.2.1). Catalysed by glycine hydroxymethyltransferase: H7F38_07080.
- D-Glycerate <=> 2-Phospho-D-glycerate. D-Glycerate + ATP <=> 2-Phospho-D-glycerate + ADP (R08572, EC 2.7.1.165). Catalysed by glycerate 2-kinase: H7F38_01010.
- 2-Phospho-D-glycerate <=> Phosphoenolpyruvate. 2-Phospho-D-glycerate <=> Phosphoenolpyruvate + H2O (R00658, EC 4.2.1.11). Catalysed by enolase 1/2/3: eno (H7F38_23220).
- trans-3-Hydroxycinnamate <=> trans-2,3-Dihydroxycinnamate. trans-3-Hydroxycinnamate + Oxygen + NADH + H+ <=> trans-2,3-Dihydroxycinnamate + H2O + NAD+ (R06787, EC 1.14.13.127). Catalysed by 3-(3-hydroxy-phenyl)propionate hydroxylase: H7F38_13635.
- 4-Methylbenzyl alcohol <=> p-Tolualdehyde. 4-Methylbenzyl alcohol + NAD+ <=> p-Tolualdehyde + NADH + H+ (R05282, EC 1.1.1.90). Catalysed by aryl-alcohol dehydrogenase: H7F38_22100.
- 2-Methylbenzyl alcohol <=> 2-Methylbenzaldehyde. 2-Methylbenzyl alcohol + NAD+ <=> 2-Methylbenzaldehyde + NADH + H+ (R05348, EC 1.1.1.90). Catalysed by aryl-alcohol dehydrogenase: H7F38_22100.
- 3-Methylbenzyl alcohol <=> 3-Methylbenzaldehyde. 3-Methylbenzyl alcohol + NAD+ <=> 3-Methylbenzaldehyde + NADH + H+ (R05347, EC 1.1.1.90). Catalysed by aryl-alcohol dehydrogenase: H7F38_22100.
- 5,10-Methylenetetrahydromethanopterin <=> 5-Methyl-5,6,7,8-tetrahydromethanopterin. 5,10-Methylenetetrahydromethanopterin + Reduced coenzyme F420 <=> 5-Methyl-5,6,7,8-tetrahydromethanopterin + Coenzyme F420 (R04464, EC 1.5.98.2). Catalysed by 5,10-methylenetetrahydromethanopterin reductase: H7F38_07035, H7F38_07050.
- Acetate <=> Acetyl-CoA. ATP + Acetate + CoA <=> AMP + Diphosphate + Acetyl-CoA (R00235, EC 6.2.1.1). Catalysed by acetyl-CoA synthetase: acs (H7F38_07585), acs (H7F38_20560).
- 10-Formyltetrahydrofolate <=> 5,10-Methenyltetrahydrofolate. 5,10-Methenyltetrahydrofolate + H2O <=> 10-Formyltetrahydrofolate + H+ (R01655, EC 3.5.4.9). Catalysed by methylenetetrahydrofolate dehydrogenase (NADP+) / methenyltetrahydrofolate cyclohydrolase: H7F38_10660.
- 5,10-Methenyltetrahydrofolate <=> 5,10-Methylenetetrahydrofolate. 5,10-Methylenetetrahydrofolate + NADP+ <=> 5,10-Methenyltetrahydrofolate + NADPH (R01220, EC 1.5.1.5). Catalysed by methylenetetrahydrofolate dehydrogenase (NADP+) / methenyltetrahydrofolate cyclohydrolase: H7F38_10660.
- 5,10-Methylenetetrahydrofolate <=> 5-Methyltetrahydrofolate. 5-Methyltetrahydrofolate + NAD+ <=> 5,10-Methylenetetrahydrofolate + NADH + H+ (R07168, EC 1.5.1.54). Catalysed by methylenetetrahydrofolate reductase (NADH): metF (H7F38_15310).
- (2R)-3-Sulfolactate <=> 3-Sulfopyruvate. (2R)-3-Sulfolactate + NAD+ <=> 3-Sulfopyruvate + NADH + H+ (R07136, EC 1.1.1.37). Catalysed by malate dehydrogenase: H7F38_17560.
- L-Aspartate <=> 4-Phospho-L-aspartate. ATP + L-Aspartate <=> ADP + 4-Phospho-L-aspartate (R00480, EC 2.7.2.4). Catalysed by aspartate kinase: H7F38_07330.
- 4-Phospho-L-aspartate <=> L-Aspartate 4-semialdehyde. L-Aspartate 4-semialdehyde + Orthophosphate + NADP+ <=> 4-Phospho-L-aspartate + NADPH + H+ (R02291, EC 1.2.1.11). Catalysed by aspartate-semialdehyde dehydrogenase: H7F38_07335.
- L-Ribulose 5-phosphate <=> D-Xylulose 5-phosphate (R05850, EC 5.1.3.4). Catalysed by L-ribulose-5-phosphate 4-epimerase: H7F38_05610.
- 3-Oxopropanoate <=> Acetyl-CoA. 3-Oxopropanoate + CoA + NAD+ <=> Acetyl-CoA + CO2 + NADH + H+ (R00705, EC 1.2.1.18, 1.2.1.27). Catalysed by malonate-semialdehyde dehydrogenase (acetylating) / methylmalonate-semialdehyde dehydrogenase: H7F38_23485.
- 3-Oxopropanoate <=> Acetyl-CoA. 3-Oxopropanoate + CoA + NADP+ <=> Acetyl-CoA + CO2 + NADPH + H+ (R00706, EC 1.2.1.18). Catalysed by malonate-semialdehyde dehydrogenase (acetylating) / methylmalonate-semialdehyde dehydrogenase: H7F38_23485.
- D-Fructose 6-phosphate <=> D-Fructose 1,6-bisphosphate. ATP + D-Fructose 6-phosphate <=> ADP + D-Fructose 1,6-bisphosphate (R00756, EC 2.7.1.11). Catalysed by 6-phosphofructokinase 1: H7F38_03040.
- 2-Oxo-2,3-dihydrofuran-5-acetate <=> 3-Oxoadipate. 2-Oxo-2,3-dihydrofuran-5-acetate + H2O <=> 3-Oxoadipate (R02991, EC 3.1.1.24). Catalysed by 3-oxoadipate enol-lactonase: pcaD (H7F38_21065).
- Benzyl alcohol <=> Benzaldehyde. Benzyl alcohol + NAD+ <=> Benzaldehyde + NADH + H+ (R01763, EC 1.1.1.90). Catalysed by aryl-alcohol dehydrogenase: H7F38_22100.
- Thiosulfate <=> Tetrathionate. 2 Thiosulfate + Decylubiquinone <=> Tetrathionate + Decylubiquinol (R07177, EC 1.8.5.2). Catalysed by thiosulfate dehydrogenase (quinone) large subunit: H7F38_14140.
- (Z)-But-2-ene-1,2,3-tricarboxylate <=> (2S,3R)-3-Hydroxybutane-1,2,3-tricarboxylate. (2S,3R)-3-Hydroxybutane-1,2,3-tricarboxylate <=> (Z)-But-2-ene-1,2,3-tricarboxylate + H2O (R04425, EC 4.2.1.99). Catalysed by aconitate hydratase A / 2-methylisocitrate dehydratase: acnA.
- Acetaldehyde <=> Acetate. Acetaldehyde + NAD+ + H2O <=> Acetate + NADH + H+ (R00710, EC 1.2.1.3). Catalysed by aldehyde dehydrogenase (NAD+): H7F38_01075, H7F38_10930, H7F38_18615.
- Acetaldehyde <=> Acetate. Acetaldehyde + NADP+ + H2O <=> Acetate + NADPH + H+ (R00711, EC 1.2.1.5). Catalysed by aldehyde dehydrogenase (NAD(P)+): H7F38_24465.
- Glycolate <=> Glyoxylate. Glycolate + Oxygen <=> Glyoxylate + Hydrogen peroxide (R00475, EC 1.1.3.15). Catalysed by glycolate dehydrogenase FAD-linked subunit: H7F38_00750, H7F38_05845.
- Glycolate <=> Glyoxylate. Glycolate + Acceptor <=> Glyoxylate + Reduced acceptor (R00476, EC 1.1.99.14). Catalysed by glycolate dehydrogenase FAD-linked subunit: H7F38_00750, H7F38_05845.
- (S)-Malate <=> Glyoxylate. (S)-Malate + CoA <=> Acetyl-CoA + H2O + Glyoxylate (R00472, EC 2.3.3.9). Catalysed by malate synthase: aceB (H7F38_02220), H7F38_23875, aceB (H7F38_24815).
- Pyruvate <=> Phosphoenolpyruvate. ATP + Pyruvate <=> ADP + Phosphoenolpyruvate (R00200, EC 2.7.1.40). Catalysed by pyruvate kinase: H7F38_13870, pyk (H7F38_15985).
- Phosphoenolpyruvate <=> Enolpyruvoyl-2-diphospho-5'-guanosine. Phosphoenolpyruvate + GTP <=> Enolpyruvoyl-2-diphospho-5'-guanosine + Diphosphate (R12646, EC 2.7.7.105). Catalysed by 2-phospho-L-lactate/phosphoenolpyruvate guanylyltransferase: cofC.
- Enolpyruvoyl-2-diphospho-5'-guanosine + 7,8-Didemethyl-8-hydroxy-5-deazariboflavin <=> Dehydro coenzyme F420-0. Enolpyruvoyl-2-diphospho-5'-guanosine + 7,8-Didemethyl-8-hydroxy-5-deazariboflavin <=> GMP + Dehydro coenzyme F420-0 (R12648, EC 2.7.8.28). Catalysed by LPPG:FO 2-phospho-L-lactate transferase: H7F38_11385.
- Dehydro coenzyme F420-0 <=> Coenzyme F420-0. Coenzyme F420-0 + FMN <=> Dehydro coenzyme F420-0 + Reduced FMN (R12720, EC 1.3.8.17). Catalysed by dehydro coenzyme F420 reductase / coenzyme F420-0:L-glutamate ligase / coenzyme F420-1:gamma-L-glutamate ligase: H7F38_11380.
- Pyruvate <=> Acetyl-CoA. Pyruvate + CoA + NAD+ <=> Acetyl-CoA + CO2 + NADH + H+ (R00209, EC 1.2.1.104). Catalysed by pyruvate dehydrogenase E1 component: H7F38_13770, aceE (H7F38_18495); dihydrolipoyl dehydrogenase: lpdA (H7F38_20150); pyruvate dehydrogenase E2 component (dihydrolipoyllysine-residue acetyltransferase): sucB (H7F38_20155).
- Pyruvate + Succinate semialdehyde <=> 2,4-Dihydroxyhept-2-enedioate. Succinate semialdehyde + Pyruvate <=> 2,4-Dihydroxyhept-2-enedioate (R01647, EC 4.1.2.52). Catalysed by 4-hydroxy-2-oxoheptanedioate aldolase: H7F38_18785.
- Succinate semialdehyde <=> Succinate. Succinate semialdehyde + NAD+ + H2O <=> Succinate + NADH + H+ (R00713, EC 1.2.1.16). Catalysed by succinate-semialdehyde dehydrogenase / glutarate-semialdehyde dehydrogenase: H7F38_25095.
- Succinate semialdehyde <=> Succinate. Succinate semialdehyde + NADP+ + H2O <=> Succinate + NADPH + H+ (R00714, EC 1.2.1.16, 1.2.1.79). Catalysed by succinate-semialdehyde dehydrogenase / glutarate-semialdehyde dehydrogenase: H7F38_25095.
- (S)-3-Hydroxybutanoyl-CoA <=> Acetoacetyl-CoA. (S)-3-Hydroxybutanoyl-CoA + NADP+ <=> Acetoacetyl-CoA + NADPH + H+ (R01976, EC 1.1.1.157). Catalysed by 3-hydroxybutyryl-CoA dehydrogenase: H7F38_23715.
- Oxaloacetate <=> Phosphoenolpyruvate. GTP + Oxaloacetate <=> GDP + Phosphoenolpyruvate + CO2 (R00431, EC 4.1.1.32). Catalysed by phosphoenolpyruvate carboxykinase (GTP): H7F38_06310.
- Oxaloacetate <=> Phosphoenolpyruvate. ITP + Oxaloacetate <=> IDP + Phosphoenolpyruvate + CO2 (R00726, EC 4.1.1.32). Catalysed by phosphoenolpyruvate carboxykinase (GTP): H7F38_06310.
- Adipate semialdehyde <=> Adipate. Adipate semialdehyde + NADP+ + H2O <=> Adipate + NADPH + H+ (R05099, EC 1.2.1.4). Catalysed by NADP-dependent aldehyde dehydrogenase: H7F38_03500.
- L-Glutamate <=> L-Glutamine. 2 L-Glutamate + NADP+ <=> L-Glutamine + 2-Oxoglutarate + NADPH + H+ (R00114, EC 1.4.1.13). Catalysed by glutamate synthase (NADPH) large chain: gltB; glutamate synthase (NADPH) small chain: H7F38_15980.
- L-Glutamate <=> 2-Oxoglutarate. L-Glutamate + NAD+ + H2O <=> 2-Oxoglutarate + Ammonia + NADH + H+ (R00243, EC 1.4.1.2). Catalysed by glutamate dehydrogenase: H7F38_20350.
- 2-Oxoglutarate <=> Succinyl-CoA. 2-Oxoglutarate + CoA + NAD+ <=> Succinyl-CoA + CO2 + NADH + H+ (R08549, EC 1.2.1.105). Catalysed by dihydrolipoyl dehydrogenase: lpdA; multifunctional 2-oxoglutarate metabolism enzyme: H7F38_22280.
- L-Glutamate <=> 4-Aminobutanoate. L-Glutamate <=> 4-Aminobutanoate + CO2 (R00261, EC 4.1.1.15). Catalysed by glutamate decarboxylase: H7F38_00415.
- 4-Aminobutanoate <=> Succinate semialdehyde. 4-Aminobutanoate + 2-Oxoglutarate <=> Succinate semialdehyde + L-Glutamate (R01648, EC 2.6.1.19). Catalysed by 4-aminobutyrate aminotransferase / (S)-3-amino-2-methylpropionate transaminase / 5-aminovalerate transaminase: gabT.
- L-Glutamate <=> L-Glutamyl-tRNA(Glu). tRNA(Glu) + L-Glutamate + ATP <=> L-Glutamyl-tRNA(Glu) + Diphosphate + AMP (R05578, EC 6.1.1.17). Catalysed by glutamyl-tRNA synthetase: gluQRS (H7F38_06675), H7F38_21660.
- L-Glutamyl-tRNA(Glu) <=> (S)-4-Amino-5-oxopentanoate. L-Glutamyl-tRNA(Glu) + NADPH + H+ <=> (S)-4-Amino-5-oxopentanoate + tRNA(Glu) + NADP+ (R04109, EC 1.2.1.70). Catalysed by glutamyl-tRNA reductase: H7F38_21395.
- (S)-4-Amino-5-oxopentanoate <=> 5-Aminolevulinate. 5-Aminolevulinate <=> (S)-4-Amino-5-oxopentanoate (R02272, EC 5.4.3.8). Catalysed by glutamate-1-semialdehyde 2,1-aminomutase: H7F38_02070, hemL (H7F38_21435).
- 5-Aminolevulinate <=> Porphobilinogen. 2 5-Aminolevulinate <=> Porphobilinogen + 2 H2O (R00036, EC 4.2.1.24). Catalysed by porphobilinogen synthase: hemB (H7F38_21430).
- Porphobilinogen <=> Hydroxymethylbilane. 4 Porphobilinogen + H2O <=> Hydroxymethylbilane + 4 Ammonia (R00084, EC 2.5.1.61). Catalysed by hydroxymethylbilane synthase: hemC (H7F38_21420).
- Hydroxymethylbilane <=> Uroporphyrinogen III. Hydroxymethylbilane <=> Uroporphyrinogen III + H2O (R03165, EC 4.2.1.75). Catalysed by uroporphyrinogen-III synthase: H7F38_02420, H7F38_17690; uroporphyrinogen III methyltransferase / synthase: H7F38_09090.
- Uroporphyrinogen III <=> Precorrin 2. 2 S-Adenosyl-L-methionine + Uroporphyrinogen III <=> 2 S-Adenosyl-L-homocysteine + Precorrin 2 (R03194, EC 2.1.1.107). Catalysed by uroporphyrin-III C-methyltransferase / precorrin-2 dehydrogenase / sirohydrochlorin ferrochelatase: cobA (H7F38_17630), cobA (H7F38_21785); uroporphyrinogen III methyltransferase / synthase: H7F38_09090.
- Precorrin 2 <=> Sirohydrochlorin. Precorrin 2 + NAD+ <=> Sirohydrochlorin + NADH + H+ (R03947, EC 1.3.1.76). Catalysed by uroporphyrin-III C-methyltransferase / precorrin-2 dehydrogenase / sirohydrochlorin ferrochelatase: cobA.

Name of this pathway: Microbial metabolism in diverse environments - Nakamurella sp. PAMC28650
KEGG pathway naka01120
Class: Pathway map
